860.14 (emmamglass/ProbioticsAndWomensHealth): Ubiquinone and other terpenoid-quinone biosynthesis
Organism: Fusobacterium periodonticum
9 reactions and 7 genes.
The model file names no subsystems; reactions are grouped by the subsystem or pathway that their identifiers have in BiGG, VMH, KEGG or MetaCyc, so a group may be only a fragment of its pathway.
Gene identifiers with a prefix, such as pfus:ADJ77_10820, appear to be sequence matches in KEGG and can belong to other species.

1. R05614, EC 2.1.1.64
   2-Octaprenyl-3-methyl-5-hydroxy-6-methoxy-1,4-benzoquinone + S-Adenosyl-L-methionine <-> Ubiquinone-8 + S-Adenosyl-homocysteine + 3 H+  (cytosol)
   Genes: pfus:ADJ77_10820

2. S-Adenosyl-L-Methionine:3-(All-Trans-Octaprenyl)Benzene-1,2-Diol 2-O-Methyltransferase, EC 2.1.1.222
   2-Octaprenyl-6-hydroxyphenol + S-Adenosyl-L-methionine <-> 2-Octaprenyl-6-methoxyphenol + S-Adenosyl-homocysteine + H+  (cytosol)
   Genes: pfus:ADJ77_10820

3. S-Adenosyl-L-Methionine:3-Polyprenylcatechol 1-O-Methyltransferase;, EC 2.1.1.-, 2.1.1.222
   3-Polyprenylcatechol + S-Adenosyl-L-methionine <-> 2-Polyprenyl-6-methoxyphenol + S-Adenosyl-homocysteine + H+  (cytosol)
   Genes: pfus:ADJ77_10820

4. R08781, EC 2.1.1.114, 2.1.1.64
   2-Polyprenyl-3-methyl-5-hydroxy-6-methoxy-1,4-benzoquinone + S-Adenosyl-L-methionine <-> Q + S-Adenosyl-homocysteine  (cytosol)
   Genes: pfus:ADJ77_10820

5. RXN-2562, EC 2.1.1.95
   delta-Tocopherol + S-Adenosyl-L-methionine -> beta-Tocopherol + S-Adenosyl-homocysteine + H+  (cytosol)
   Genes: lbo:LBWT_42280

6. S-adenosyl-L-methionine:gamma-tocopherol 5-O-methyltransferase, EC 2.1.1.95
   gamma-Tocopherol + S-Adenosyl-L-methionine -> Vitamin E + S-Adenosyl-homocysteine + H+  (cytosol)
   Genes: lbo:LBWT_42280

7. 4-Hydroxybenzoyl-CoA hydrolase, EC 3.1.2.23
   4-Hydroxybenzoyl-CoA + H2O -> 4-Hydroxybenzoate + CoA + H+  (cytosol)
   Genes: zal:AZF00_05625

8. Tyrosine Transaminase, EC 2.6.1.1, 2.6.1.5, 2.6.1.57
   L-Tyrosine + 2-Oxoglutarate <-> p-hydroxyphenylpyruvate + L-Glutamate  (cytosol)
   Genes: fpd:CTM68_00330 or fpd:CTM68_09480

9. Nadh:Menaquinone Oxidoreductase, EC 1.6.5.2
   NADH + H+ + mql7 <-> NAD + Menaquinol  (cytosol)
   Genes: nth:Nther_0880 or bcz:BCE33L3128

Genes: pfus:ADJ77_10820, lbo:LBWT_42280, zal:AZF00_05625, fpd:CTM68_00330, fpd:CTM68_09480, nth:Nther_0880, bcz:BCE33L3128